AGORA2 Enterococcus sp GMD3E: Pyruvate metabolism
Organism: Enterococcus sp GMD3E
18 reactions and 19 genes.

reaction | equation | compartment | EC | gene rule | PMID
ACALD: acetaldehyde dehydrogenase (acetylating) | Acetaldehyde + Coenzyme A + Nicotinamide adenine dinucleotide <-> Acetyl-CoA + proton + Nicotinamide adenine dinucleotide - reduced | cytosol | 1.2.1.10 | GMD3E_RS12200 | -
ACCOACL: Acetyl-CoA:carbon-dioxide ligase (ADP-forming) | Acetyl-CoA + Carboxybiotin-carboxyl-carrier protein -> Holocarboxylase (biotin covalent bound to Lys residue of apoC) + Malonyl-CoA | cytosol | 6.4.1.2 | GMD3E_RS15440 and GMD3E_RS15445 | -
POR4: Pyruvate-flavodoxin oxidoreductase (EC 1.2.7.-) | Acetyl-CoA + Carbon dioxide + Reduced ferredoxin <-> Coenzyme A + Oxidized ferredoxin + proton + Pyruvate | cytosol | 1.2.7.1 | GMD3E_RS18770 | -
LDH_D: D-Lactate Dehydrogenase | D-lactate + Nicotinamide adenine dinucleotide <-> proton + Nicotinamide adenine dinucleotide - reduced + Pyruvate | cytosol | 1.1.1.28 | GMD3E_RS19260 | -
PFL: pyruvate formate lyase | Coenzyme A + Pyruvate -> Acetyl-CoA + Formate | cytosol | 2.3.1.54 | GMD3E_RS15015 or GMD3E_RS15020 | -
PTAr: phosphotransacetylase | Acetyl-CoA + hydrogenphosphate <-> Acetyl phosphate + Coenzyme A | cytosol | 2.3.1.8 | GMD3E_RS22615 | -
ACKr: acetate kinase | Acetate + ATP <-> Acetyl phosphate + ADP | cytosol | 2.7.2.1 | GMD3E_RS13190 | -
PYROX: pyruvate oxidase | proton + O2 + hydrogenphosphate + Pyruvate -> Acetyl phosphate + Carbon dioxide + Hydrogen peroxide | cytosol | 1.2.3.3 | GMD3E_RS20660 | -
ALCD19: alcohol dehydrogenase (glycerol) | D-Glyceraldehyde + proton + Nicotinamide adenine dinucleotide - reduced <-> Glycerol + Nicotinamide adenine dinucleotide | cytosol | 1.1.1.1 | GMD3E_RS12200 or GMD3E_RS14585 | -
DHAPT: Dihydroxyacetone phosphotransferase | glycerone + Phosphoenolpyruvate -> Dihydroxyacetone phosphate + Pyruvate | cytosol | 2.7.1.121 | GMD3E_RS14245 or GMD3E_RS14245 or GMD3E_RS14255 or GMD3E_RS14250 | -
MGSA: Methylglyoxal Synthase | Dihydroxyacetone phosphate -> methylglyoxal + hydrogenphosphate | cytosol | 4.2.3.3 | GMD3E_RS14450 | -
GLYOX: Hydroxyacylglutathione Hydrolase | Water + (R)-S-lactoylglutathionate(1-) -> Reduced glutathione + proton + D-lactate | cytosol | 3.1.2.6 | GMD3E_RS19540 | -
D_LACD: D-Lactate dehydrogenase irreversible | 2 Ferricytochrome c + D-lactate -> 2 Ferrocytochrome C + 2 proton + Pyruvate | cytosol | 1.1.2.4, 1.1.2.5 | GMD3E_RS19260 | -
LDH_D2: D-lactate dehydrogenase | D-lactate + Ubiquinone-8 -> Pyruvate + Ubiquinol-8 | cytosol | 1.1.2.4 | GMD3E_RS19260 | -
L_LACD: L-Lactate dehydrogenase, irreversible | 2 Ferricytochrome c + L-lactate -> 2 Ferrocytochrome C + 2 proton + Pyruvate | cytosol | - | GMD3E_RS21865 or GMD3E_RS13355 | -
L_LACD2: L-Lactate dehydrogenase (ubiquinone) | L-lactate + Ubiquinone-8 -> Pyruvate + Ubiquinol-8 | cytosol | 1.1.2.3 | GMD3E_RS21865 or GMD3E_RS13355 | -
L_LACD3: L-Lactate dehydrogenase (menaquinone) | L-lactate + Menaquinone 8 -> Menaquinol 8 + Pyruvate | cytosol | 1.1.2.3 | GMD3E_RS21865 or GMD3E_RS13355 | -
ME2: Malic Enzyme (NADP) | L-malate + Nicotinamide adenine dinucleotide phosphate -> Carbon dioxide + Nicotinamide adenine dinucleotide phosphate - reduced + Pyruvate | cytosol | 1.1.1.40 | GMD3E_RS16735 | -

Genes: GMD3E_RS12200, GMD3E_RS15440, GMD3E_RS15445, GMD3E_RS13190, GMD3E_RS14585, GMD3E_RS14245, GMD3E_RS14255, GMD3E_RS14250, GMD3E_RS19260, GMD3E_RS19540, GMD3E_RS21865, GMD3E_RS13355, GMD3E_RS16735, GMD3E_RS14450, GMD3E_RS15015, GMD3E_RS15020, GMD3E_RS18770, GMD3E_RS22615, GMD3E_RS20660